One subsystem of Path2Models BMID000000141720, a genome-scale metabolic model of Pseudoalteromonas atlantica (strain T6c / ATCC BAA-1087): 19 reactions and 29 genes.
The model assigns no subsystems; reactions are grouped by the KEGG pathway of their KEGG reaction, so a group may be only a fragment of its pathway. Arrows are two-way because the pipeline did not curate directions.

1. (S)-3-Hydroxybutanoyl-CoA hydro-lyase, EC 4.2.1.-, 4.2.1.116, 4.2.1.17, 4.2.1.55
   H2O + crotonoyl-CoA(4-) <-> (S)-3-hydroxybutanoyl-CoA(4-)  (intracellular)
   Genes: Patl_0201 or Patl_0587 or Patl_1370 or Patl_1664 or MetaCyc_GHGT_324_MONOMER or MetaCyc_GHGT_965_MONOMER or MetaCyc_GHGT_1399_MONOMER or MetaCyc_GHGT_1491_MONOMER or MetaCyc_GHGT_2804_MONOMER or MetaCyc_GHGT_2985_MONOMER or MetaCyc_GHGT_3884_MONOMER
   KEGG R03026

2. 2-pyrone-4,6-dicarboxylate lactonohydrolase, EC 3.1.1.57
   H(+) + (1E)-4-oxobut-1-ene-1,2,4-tricarboxylate <-> 2-oxo-2H-pyran-4,6-dicarboxylate + H2O  (intracellular)
   Genes: Patl_3887 or MetaCyc_GHGT_3959_MONOMER
   KEGG R04277

3. 2-hydroxy-2-hydropyrone-4,6-dicarboxylate:NAD+ 6-oxidoreductase, EC 1.1.1.312, 1.2.1.45
   H(+) + NADH(2-) + 2-oxo-2H-pyran-4,6-dicarboxylate <-> 4-carboxy-2-hydroxymuconate semialdehyde hemiacetal + NAD(+)  (intracellular)
   Genes: Patl_3884
   KEGG R04278

4. 4-carboxy-2-hydroxymuconate semialdehyde hemiacetal:NADP+ 2-oxidoreductase, EC 1.1.1.312, 1.2.1.45
   H(+) + 2-oxo-2H-pyran-4,6-dicarboxylate + NADPH <-> 4-carboxy-2-hydroxymuconate semialdehyde hemiacetal + NADP(+)  (intracellular)
   Genes: Patl_3884 or MetaCyc_GHGT_3956_MONOMER
   KEGG R04279

5. 2-Hydroxy-2-hydropyrone-4,6-dicarboxylate lyase (decyclizing), EC 5.5.1.1
   4-carboxy-2-hydroxymuconate semialdehyde hemiacetal <-> 4-Carboxy-2-hydroxymuconate semialdehyde  (intracellular)
   Genes: Patl_3884
   KEGG R04489

6. Protocatechuate:oxygen 4,5-oxidoreductase (decyclizing), EC 1.13.11.8
   H(+) + 4-Carboxy-2-hydroxymuconate semialdehyde <-> 3,4-dihydroxybenzoate + dioxygen  (intracellular)
   Genes: Patl_3885 or Patl_3886 or MetaCyc_GHGT_3957_MONOMER or MetaCyc_GHGT_3958_MONOMER
   KEGG R01632

7. vanillate:oxygen oxidoreductase (demethylating), EC 1.14.13.82
   H2O + 3,4-dihydroxybenzoate + formaldehyde + NAD(+) <-> H(+) + NADH(2-) + dioxygen + vanillate  (intracellular)
   Genes: Patl_0844 or Patl_0869
   KEGG R05274

8. 4-hydroxybenzaldehyde:NAD+ oxidoreductase, EC 1.17.1.4, 1.2.1.28, 1.2.1.64, 1.2.1.67
   H2O + 4-hydroxybenzaldehyde + NAD(+) <-> 2 H(+) + NADH(2-) + 4-hydroxybenzoate  (intracellular)
   Genes: MetaCyc_GHGT_3967_MONOMER
   KEGG R01293

9. R05265, EC 1.14.-.-
   3 H(+) + 2-hydroxy-4-nitrophenolate + dioxygen <-> nitrite + H2O + benzene-1,2,4-triol  (intracellular)
   Genes: Patl_2305
   KEGG R05265

10. nitrobenzene 1,2-dioxygenase, EC 1.14.-.-
   H(+) + dioxygen + nitrobenzene <-> nitrite + catechol  (intracellular)
   Genes: Patl_2305
   KEGG R07706

11. aniline dioxygenase, EC 1.14.-.-
   dioxygen + aniline <-> NH4(+) + catechol  (intracellular)
   Genes: Patl_2305
   KEGG R07700

12. Nitrile aminohydrolase, EC 3.5.5.1, 3.5.5.5, 3.5.5.7
   2 H2O + benzonitrile <-> NH4(+) + benzoate  (intracellular)
   Genes: Patl_0189 or Patl_2399
   KEGG R05591

13. R07697, EC 1.14.-.-
   boric acid + phenol <-> phenylboronic acid + dioxygen  (intracellular)
   Genes: Patl_2305
   KEGG R07697

14. 3-O-Methylgallate:oxygen 4,5-oxidoreductase (decyclizing), EC 1.13.11.-, 1.13.11.8
   H(+) + 2-oxo-2H-pyran-4,6-dicarboxylate + methanol <-> 3-O-methylgallate + dioxygen  (intracellular)
   Genes: Patl_3885 or Patl_3886
   KEGG R04280

15. 3-O-methylgallate:oxygen 3,4-oxidoreductase (decyclizing), EC 1.13.11.-, 1.13.11.8
   H(+) + 4-carboxy-2-hydroxy-6-methoxy-6-oxohexa-2,4-dienoate <-> 3-O-methylgallate + dioxygen  (intracellular)
   Genes: Patl_3885 or Patl_3886
   KEGG R09272

16. Gallate:oxygen 4,5-oxidoreductase (decyclizing), EC 1.13.11.57, 1.13.11.8
   2 H(+) + (1E)-4-oxobut-1-ene-1,2,4-tricarboxylate <-> dioxygen + gallate  (intracellular)
   Genes: Patl_3885 or Patl_3886
   KEGG R03550, R09565

17. R07668, EC 2.1.1.-
   H(+) + cob(I)alamin + vanillate <-> 3,4-dihydroxybenzoate + Methylcobalamin  (intracellular)
   Genes: Patl_0844 or Patl_0869
   KEGG R07668

18. RXN-2.c, EC 2.1.1.-
   3,4-dihydroxybenzoate + 5-methyltetrahydrofolate(2-) <-> (6S)-5,6,7,8-tetrahydrofolate + vanillate  (intracellular)
   Genes: Patl_0844 or Patl_0869
   KEGG R10136

19. 4-Nitrophenyl phosphate phosphohydrolase, EC 3.1.3.1, 3.1.3.2, 3.1.3.41
   H2O + 4-nitrophenyl phosphate <-> H(+) + 4-nitrophenolate + phosphate  (intracellular)
   Genes: Patl_1106 or Patl_1216 or Patl_2702 or Patl_3408
   KEGG R03024

Genes: Patl_0201, Patl_0587, Patl_1370, Patl_1664, MetaCyc_GHGT_324_MONOMER, MetaCyc_GHGT_965_MONOMER, MetaCyc_GHGT_1399_MONOMER, MetaCyc_GHGT_1491_MONOMER, MetaCyc_GHGT_2804_MONOMER, MetaCyc_GHGT_2985_MONOMER, MetaCyc_GHGT_3884_MONOMER, Patl_3885, Patl_3886, MetaCyc_GHGT_3957_MONOMER, MetaCyc_GHGT_3958_MONOMER, Patl_3887, MetaCyc_GHGT_3959_MONOMER, Patl_3884, MetaCyc_GHGT_3956_MONOMER, Patl_1106, Patl_1216, Patl_2702, Patl_3408, Patl_2305, Patl_0844, Patl_0869, Patl_0189, Patl_2399, MetaCyc_GHGT_3967_MONOMER

Subsystem: Aminobenzoate degradation